One subsystem of AGORA2 Clostridium clostridioforme 90A3, a genome-scale metabolic model of Clostridium clostridioforme 90A3, version 2.01: 487 reactions and 309 genes (part 3 of 4).

227. Glycyl-L-tyrosine transport via ABC system
   ATP [cytosol] + Glycyl-L-tyrosine [extracellular space] + H2O [cytosol] => ADP [cytosol] + Glycyl-L-tyrosine [cytosol] + H+ [cytosol] + phosphate [cytosol]
   Genes: (HMPREF1088_RS04120 or HMPREF1088_RS15535 or HMPREF1088_RS02370 or HMPREF1088_RS04030 or HMPREF1088_RS02310 or HMPREF1088_RS17315 or HMPREF1088_RS17600) or (HMPREF1088_RS02380 or HMPREF1088_RS04110 or HMPREF1088_RS15545) or (HMPREF1088_RS15470 or HMPREF1088_RS17605 or HMPREF1088_RS02375 or HMPREF1088_RS02315 or HMPREF1088_RS04035 or HMPREF1088_RS17320 or HMPREF1088_RS15540 or HMPREF1088_RS04125) or (HMPREF1088_RS02330 or HMPREF1088_RS18930) or (HMPREF1088_RS02365 or HMPREF1088_RS17310 or HMPREF1088_RS17620 or HMPREF1088_RS04130 or HMPREF1088_RS15555 or HMPREF1088_RS24830 or HMPREF1088_RS04025 or HMPREF1088_RS15485)
   MetaNetX MNXR29611

228. glycine reversible transport via sodium symport
   Glycine [extracellular space] + Sodium [extracellular space] <=> Glycine [cytosol] + Sodium [cytosol]
   Genes: HMPREF1088_RS09845 or HMPREF1088_RS04630 or HMPREF1088_RS09840
   MetaNetX MNXR2779

229. Glucuronate transport in via proton symport Gemfibrozil 1-O-Beta-Glucuronide
   Gemfibrozil 1-O-Beta-Glucuronide [extracellular space] + H+ [extracellular space] => Gemfibrozil 1-O-Beta-Glucuronide [cytosol] + H+ [cytosol]

230. Glucuronate transport in via proton symport M3 Glucuronide
   M3 Glucuronide [extracellular space] + H+ [extracellular space] => M3 Glucuronide [cytosol] + H+ [cytosol]

231. beta-glucuronidase reaction product export Gemfibrozil M3 (Benzoic Acid Metabolite)
   Gemfibrozil M3 (Benzoic Acid Metabolite) [cytosol] => Gemfibrozil M3 (Benzoic Acid Metabolite) [extracellular space]

232. Glucuronate transport in via proton symport M2 Glucuronide
   M2 Glucuronide [extracellular space] + H+ [extracellular space] => M2 Glucuronide [cytosol] + H+ [cytosol]

233. beta-glucuronidase reaction product export Gemfibrozil M2 (Benzyl Alcohol Metabolite)
   Gemfibrozil M2 (Benzyl Alcohol Metabolite) [cytosol] => Gemfibrozil M2 (Benzyl Alcohol Metabolite) [extracellular space]

234. Glucuronate transport in via proton symport M1 Glucuronide
   M1 Glucuronide [extracellular space] + H+ [extracellular space] => M1 Glucuronide [cytosol] + H+ [cytosol]

235. beta-glucuronidase reaction product export Gemfibrozil M1 (4-Ring Hydroxylated Metabolite)
   Gemfibrozil M1 (4-Ring Hydroxylated Metabolite) [cytosol] => Gemfibrozil M1 (4-Ring Hydroxylated Metabolite) [extracellular space]

236. beta-glucuronidase reaction product export Gemfibrozil
   Gemfibrozil [cytosol] => Gemfibrozil [extracellular space]

237. Glucuronate transport in via proton symport glucuronide-thiomethyl-acetaminophen conjugate
   glucuronide-thiomethyl-acetaminophen conjugate [extracellular space] + H+ [extracellular space] => glucuronide-thiomethyl-acetaminophen conjugate [cytosol] + H+ [cytosol]

238. H2O Transport via Diffusion
   H2O [extracellular space] <=> H2O [cytosol]
   MetaNetX MNXR98641

239. hydrogen transport
   Hydrogen [cytosol] <=> Hydrogen [extracellular space]
   MetaNetX MNXR69200

240. Heme transport via ABC system, EC 3.6.3.41
   ATP [cytosol] + H2O [cytosol] + Protoheme [extracellular space] => ADP [cytosol] + H+ [cytosol] + Protoheme [cytosol] + phosphate [cytosol]
   MetaNetX MNXR76153

241. hexanesulfonate transport via ABC system
   ATP [cytosol] + H2O [cytosol] + hexanesulfonate [extracellular space] => ADP [cytosol] + H+ [cytosol] + hexanesulfonate [cytosol] + phosphate [cytosol]
   Genes: HMPREF1088_RS18945 and HMPREF1088_RS11330 and HMPREF1088_RS11325
   MetaNetX MNXR79916

242. Mercury (Hg+2) ABC transporter
   ATP [cytosol] + H2O [cytosol] + Hg2+ [cytosol] => ADP [cytosol] + H+ [cytosol] + Hg2+ [extracellular space] + phosphate [cytosol]
   Genes: HMPREF1088_RS18435 or HMPREF1088_RS22050 or HMPREF1088_RS13325
   MetaNetX MNXR2956

243. Hydroxymethylpyrimidine transport via proton symporter
   4-Amino-5-hydroxymethyl-2-methylpyrimidine [extracellular space] + H+ [extracellular space] => 4-Amino-5-hydroxymethyl-2-methylpyrimidine [cytosol] + H+ [cytosol]
   Genes: 999404.4.282.peg

244. Glucuronate transport in via proton symport Hesperetin 3 7-Diglucuronide
   H+ [extracellular space] + Hesperetin 3,7-Diglucuronide [extracellular space] => H+ [cytosol] + Hesperetin 3,7-Diglucuronide [cytosol]

245. Glucuronate transport in via proton symport Hesperetin 3-O-Glucuronide 7-Sulfate
   H+ [extracellular space] + Hesperetin 3-O-Glucuronide 7-Sulfate [extracellular space] => H+ [cytosol] + Hesperetin 3-O-Glucuronide 7-Sulfate [cytosol]

246. beta-glucuronidase reaction product export Hesperetin 3-O-Sulfate
   Hesperetin 3-O-Sulfate [cytosol] => Hesperetin 3-O-Sulfate [extracellular space]

247. Glucuronate transport in via proton symport Hesperetin 7-O-Glucuronide 3-Sulfate
   H+ [extracellular space] + Hesperetin 7-O-Glucuronide 3-Sulfate [extracellular space] => H+ [cytosol] + Hesperetin 7-O-Glucuronide 3-Sulfate [cytosol]

248. beta-glucuronidase reaction product export Hesperetin 7-O-Sulfate
   Hesperetin 7-O-Sulfate [cytosol] => Hesperetin 7-O-Sulfate [extracellular space]

249. beta-glucuronidase reaction product export Hesperetin
   Hesperetin [cytosol] => Hesperetin [extracellular space]

250. Hypoxanthine Transport
   Hypoxanthine [extracellular space] <=> Hypoxanthine [cytosol]
   Genes: HMPREF1088_RS02010 or HMPREF1088_RS10925 or HMPREF1088_RS16825
   MetaNetX MNXR100749

251. Glucuronate transport in via proton symport ibuprofen acyl glucuronide
   H+ [extracellular space] + ibuprofen acyl glucuronide [extracellular space] => H+ [cytosol] + ibuprofen acyl glucuronide [cytosol]

252. beta-glucuronidase reaction product export ibuprofen-S
   ibuprofen-S [cytosol] => ibuprofen-S [extracellular space]

253. L-isoleucine transport via ABC system
   ATP [cytosol] + H2O [cytosol] + L-isoleucine [extracellular space] => ADP [cytosol] + H+ [cytosol] + L-isoleucine [cytosol] + phosphate [cytosol]
   Genes: 999404.4.262_22.peg or 999404.4.2621_22.peg or 999404.4.2622_23.peg or 999404.4.2623_26.peg or 999404.4.2624_25.peg or 999404.4.2625_24.peg or 999404.4.263_23.peg or 999404.4.264_26.peg or 999404.4.265_25.peg or 999404.4.266_24.peg
   MetaNetX MNXR3094

254. L-isoleucine reversible transport via proton symport
   H+ [extracellular space] + L-isoleucine [extracellular space] <=> H+ [cytosol] + L-isoleucine [cytosol]
   Genes: HMPREF1088_RS02260 or HMPREF1088_RS24035
   MetaNetX MNXR3095

255. Transport of L-Isoleucine  via Sodium Symport
   L-isoleucine [extracellular space] + Sodium [extracellular space] => L-isoleucine [cytosol] + Sodium [cytosol]
   Genes: 999404.4.514_27.peg
   MetaNetX MNXR100823

256. Glucuronate transport in via proton symport Indomethacin Glucuronide
   H+ [extracellular space] + Indomethacin Glucuronide [extracellular space] => H+ [cytosol] + Indomethacin Glucuronide [cytosol]

257. beta-glucuronidase reaction product export Indomethacin
   Indomethacin [cytosol] => Indomethacin [extracellular space]

258. Glucuronate transport in via proton symport Indanyl Glucuronide M1
   H+ [extracellular space] + Indanyl Glucuronide M1 [extracellular space] => H+ [cytosol] + Indanyl Glucuronide M1 [cytosol]

259. beta-glucuronidase reaction product export Indinavir
   Indinavir [cytosol] => Indinavir [extracellular space]

260. isethionate transport via ABC system
   ATP [cytosol] + H2O [cytosol] + Isethionic acid [extracellular space] => ADP [cytosol] + H+ [cytosol] + Isethionic acid [cytosol] + phosphate [cytosol]
   Genes: HMPREF1088_RS11330 and HMPREF1088_RS11325 and HMPREF1088_RS18945
   MetaNetX MNXR3136

261. Glucuronate transport in via proton symport Isosorbide 5-Mononitrate 2-Beta-D-Glucuronide
   H+ [extracellular space] + Isosorbide 5-Mononitrate 2-Beta-D-Glucuronide [extracellular space] => H+ [cytosol] + Isosorbide 5-Mononitrate 2-Beta-D-Glucuronide [cytosol]

262. beta-glucuronidase reaction product export Isosorbide 5-Mononitrate
   Isosorbide 5-Mononitrate [cytosol] => Isosorbide 5-Mononitrate [extracellular space]

263. Glucuronate transport in via proton symport Ketoprofen Glucuronide
   H+ [extracellular space] + Ketoprofen Glucuronide [extracellular space] => H+ [cytosol] + Ketoprofen Glucuronide [cytosol]

264. beta-glucuronidase reaction product export Ketoprofen (2-(3-Benzoylphenyl)Propionic Acid)
   Ketoprofen (2-(3-Benzoylphenyl)Propionic Acid) [cytosol] => Ketoprofen (2-(3-Benzoylphenyl)Propionic Acid) [extracellular space]

265. Lactulose transport via proton symport
   H+ [extracellular space] + Lactulose [extracellular space] <=> H+ [cytosol] + Lactulose [cytosol]

266. lactose transport via ABC system (import)
   ATP [cytosol] + H2O [cytosol] + Lactose [extracellular space] => ADP [cytosol] + H+ [cytosol] + Lactose [cytosol] + phosphate [cytosol]
   Genes: unknown gene and HMPREF1088_RS13070 and HMPREF1088_RS13065
   MetaNetX MNXR3207

267. L-cysteate transport via ABC system
   L-cysteate(1-) [extracellular space] + ATP [cytosol] + H2O [cytosol] => L-cysteate(1-) [cytosol] + ADP [cytosol] + H+ [cytosol] + phosphate [cytosol]
   Genes: HMPREF1088_RS11325 and HMPREF1088_RS11330 and HMPREF1088_RS18945
   MetaNetX MNXR27800

268. L-leucine transport via ABC system
   ATP [cytosol] + H2O [cytosol] + L-leucine [extracellular space] => ADP [cytosol] + H+ [cytosol] + L-leucine [cytosol] + phosphate [cytosol]
   Genes: 999404.4.262_22.peg or 999404.4.2621_22.peg or 999404.4.2622_23.peg or 999404.4.2623_26.peg or 999404.4.2624_25.peg or 999404.4.2625_24.peg or 999404.4.263_23.peg or 999404.4.264_26.peg or 999404.4.265_25.peg or 999404.4.266_24.peg
   MetaNetX MNXR3222

269. L-leucine reversible transport via proton symport
   H+ [extracellular space] + L-leucine [extracellular space] <=> H+ [cytosol] + L-leucine [cytosol]
   Genes: HMPREF1088_RS02260 or HMPREF1088_RS24035
   MetaNetX MNXR3223

270. Transport of L-Leucine via Sodium Symport
   L-leucine [extracellular space] + Sodium [extracellular space] => L-leucine [cytosol] + Sodium [cytosol]
   Genes: 999404.4.514_27.peg
   MetaNetX MNXR101056

271. beta-glucuronidase reaction product export Losartan-E3174/ losartan-M6
   Losartan-E3174/ losartan-M6 [cytosol] => Losartan-E3174/ losartan-M6 [extracellular space]

272. Glucuronate transport in via proton symport Losartan-N1-glucuronide
   H+ [extracellular space] + Losartan-N1-glucuronide [extracellular space] => H+ [cytosol] + Losartan-N1-glucuronide [cytosol]

273. Glucuronate transport in via proton symport Losartan-M4 (glucuronide derivative)
   H+ [extracellular space] + Losartan-M4 (glucuronide derivative) [extracellular space] => H+ [cytosol] + Losartan-M4 (glucuronide derivative) [cytosol]

274. Glucuronate transport in via proton symport Losartan-N2-glucuronide / Losartan-M7
   H+ [extracellular space] + Losartan-N2-glucuronide / Losartan-M7 [extracellular space] => H+ [cytosol] + Losartan-N2-glucuronide / Losartan-M7 [cytosol]

275. beta-glucuronidase reaction product export Losartan
   Losartan [cytosol] => Losartan [extracellular space]

276. L-lysine transport out via proton antiport reversible
   H+ [extracellular space] + L-lysine [cytosol] <=> H+ [cytosol] + L-lysine [extracellular space]
   Genes: HMPREF1088_RS24400
   MetaNetX MNXR3355

277. L-Lactate Reversible Transport via Proton Symport
   H+ [extracellular space] + L-lactate [extracellular space] <=> H+ [cytosol] + L-lactate [cytosol]
   MetaNetX MNXR101277

278. maltohexaose transport via ABC system
   ATP [cytosol] + H2O [cytosol] + Maltohexaose [extracellular space] => ADP [cytosol] + H+ [cytosol] + Maltohexaose [cytosol] + phosphate [cytosol]
   Genes: (HMPREF1088_RS01750 or HMPREF1088_RS14985) or (HMPREF1088_RS00965 or HMPREF1088_RS14980) or (HMPREF1088_RS17880 or HMPREF1088_RS01755)
   MetaNetX MNXR55687

279. Maltotriose transport via ABC system, EC 3.6.3
   ATP [cytosol] + H2O [cytosol] + maltotriose [extracellular space] => ADP [cytosol] + H+ [cytosol] + maltotriose [cytosol] + phosphate [cytosol]
   Genes: (HMPREF1088_RS01750 or HMPREF1088_RS14985) and unknown gene and (HMPREF1088_RS14980 or HMPREF1088_RS00965) and (HMPREF1088_RS01755 or HMPREF1088_RS17880)
   MetaNetX MNXR55689

280. maltose transport via ABC system, EC 3.6.3.19
   ATP [cytosol] + H2O [cytosol] + Maltose [extracellular space] => ADP [cytosol] + H+ [cytosol] + Maltose [cytosol] + phosphate [cytosol]
   Genes: ((HMPREF1088_RS01775 or HMPREF1088_RS02690 or HMPREF1088_RS09690 or HMPREF1088_RS03260) and HMPREF1088_RS09695 and HMPREF1088_RS01780) or (HMPREF1088_RS04815 or HMPREF1088_RS23585) or (HMPREF1088_RS13065 and HMPREF1088_RS13070 and unknown gene) or ((HMPREF1088_RS17880 or HMPREF1088_RS01755) and (HMPREF1088_RS14980 or HMPREF1088_RS00965) and (HMPREF1088_RS14985 or HMPREF1088_RS01750))
   MetaNetX MNXR3403

281. maltose transport via PEP:Pyr PTS
   Maltose [extracellular space] + Phosphoenolpyruvate [cytosol] => Maltose 6-phosphate [cytosol] + Pyruvate [cytosol]
   Genes: (HMPREF1088_RS01120 or HMPREF1088_RS01855) and HMPREF1088_RS12755 and unknown gene and (HMPREF1088_RS01855 or HMPREF1088_RS01120)
   MetaNetX MNXR3404

282. mannotriose transport via ABC transporter
   ATP [cytosol] + H2O [cytosol] + mannotriose (beta-1,4) [extracellular space] => ADP [cytosol] + H+ [cytosol] + mannotriose (beta-1,4) [cytosol] + phosphate [cytosol]

283. mannose transport via ABC transporter
   ATP [cytosol] + H2O [cytosol] + D-Mannose [extracellular space] => ADP [cytosol] + H+ [cytosol] + D-Mannose [cytosol] + phosphate [cytosol]

284. D-mannose transport via PEP:Pyr PTS
   D-Mannose [extracellular space] + Phosphoenolpyruvate [cytosol] => D-Mannose 6-phosphate [cytosol] + Pyruvate [cytosol]
   Genes: (HMPREF1088_RS02450 or HMPREF1088_RS14885) and HMPREF1088_RS12755 and unknown gene and HMPREF1088_RS02440 and (HMPREF1088_RS14885 or HMPREF1088_RS02445)
   MetaNetX MNXR3429

285. Glucuronate transport in via proton symport Midazolam-glucuronide
   H+ [extracellular space] + Midazolam-Glucuronide [extracellular space] => H+ [cytosol] + Midazolam-Glucuronide [cytosol]

286. Glucuronate transport in via proton symport Midazolam Glucuronide
   H+ [extracellular space] + Midazolam Glucuronide [extracellular space] => H+ [cytosol] + Midazolam Glucuronide [cytosol]

287. beta-glucuronidase reaction product export Midazolam
   Midazolam [cytosol] => Midazolam [extracellular space]

288. Melibiose transport in via symport, reversible
   H+ [extracellular space] + Melibiose [extracellular space] <=> H+ [cytosol] + Melibiose [cytosol]
   Genes: HMPREF1088_RS18690 or HMPREF1088_RS07885
   MetaNetX MNXR3479

289. L-methionyl-L-alanine transport via ABC system
   ATP [cytosol] + H2O [cytosol] + L-methionyl-L-alanine [extracellular space] => ADP [cytosol] + H+ [cytosol] + L-methionyl-L-alanine [cytosol] + phosphate [cytosol]
   Genes: (HMPREF1088_RS17600 or HMPREF1088_RS17315 or HMPREF1088_RS02310 or HMPREF1088_RS15535 or HMPREF1088_RS02370 or HMPREF1088_RS04120 or HMPREF1088_RS04030) or (HMPREF1088_RS04110 or HMPREF1088_RS15545 or HMPREF1088_RS02380) or (HMPREF1088_RS02315 or HMPREF1088_RS15470 or HMPREF1088_RS17605 or HMPREF1088_RS02375 or HMPREF1088_RS15540 or HMPREF1088_RS04125 or HMPREF1088_RS17320 or HMPREF1088_RS04035) or (HMPREF1088_RS18930 or HMPREF1088_RS02330) or (HMPREF1088_RS17310 or HMPREF1088_RS02365 or HMPREF1088_RS15555 or HMPREF1088_RS04025 or HMPREF1088_RS24830 or HMPREF1088_RS15485 or HMPREF1088_RS04130 or HMPREF1088_RS17620)
   MetaNetX MNXR79907

290. D-methionine transport via ABC system
   ATP [cytosol] + H2O [cytosol] + D-Methionine [extracellular space] => ADP [cytosol] + H+ [cytosol] + D-Methionine [cytosol] + phosphate [cytosol]
   Genes: HMPREF1088_RS10360 and unknown gene and HMPREF1088_RS10365
   MetaNetX MNXR3489

291. L-methionine S-oxide transport via ABC system
   ATP [cytosol] + H2O [cytosol] + L-Methionine Sulfoxide [extracellular space] => ADP [cytosol] + H+ [cytosol] + L-Methionine Sulfoxide [cytosol] + phosphate [cytosol]
   Genes: HMPREF1088_RS10360 and unknown gene and HMPREF1088_RS10365
   MetaNetX MNXR3496

292. L-methionine R-oxide transport via ABC system
   ATP [cytosol] + H2O [cytosol] + L-methionine-R-sulfoxide [extracellular space] => ADP [cytosol] + H+ [cytosol] + L-methionine-R-sulfoxide [cytosol] + phosphate [cytosol]
   Genes: HMPREF1088_RS10365 and unknown gene and HMPREF1088_RS10360
   MetaNetX MNXR27805

293. L-methionine transport via ABC system
   ATP [cytosol] + H2O [cytosol] + L-methionine [extracellular space] => ADP [cytosol] + H+ [cytosol] + L-methionine [cytosol] + phosphate [cytosol]
   Genes: 999404.4.2253_23.peg or 999404.4.2254_24.peg or 999404.4.2255_25.peg or 999404.4.2797_23.peg or 999404.4.2844_23.peg or 999404.4.3398_23.peg or 999404.4.5463_23.peg
   MetaNetX MNXR3503

294. L-methionine reversible transport via proton symport
   H+ [extracellular space] + L-methionine [extracellular space] <=> H+ [cytosol] + L-methionine [cytosol]
   Genes: 999404.4.5171.peg or 999404.4.5434.peg

295. Glucuronate transport in via proton symport Misonidazole Glucuronide
   H+ [extracellular space] + Misonidazole Glucuronide [extracellular space] => H+ [cytosol] + Misonidazole Glucuronide [cytosol]

296. beta-glucuronidase reaction product export Misonidazole
   Misonidazole [cytosol] => Misonidazole [extracellular space]

297. Menaquinone secretion (menaquinone 7)
   Menaquinone 7 [extracellular space] => Menaquinone 7 [cytosol]
   MetaNetX MNXR80882

298. mannitol transport via PEP:Pyr PTS
   D-Mannitol [extracellular space] + Phosphoenolpyruvate [cytosol] => D-Mannitol 1-phosphate [cytosol] + Pyruvate [cytosol]
   Genes: HMPREF1088_RS12755 and unknown genes
   MetaNetX MNXR38088

299. manganese transport in via proton symport
   H+ [extracellular space] + Mn2+ [extracellular space] => H+ [cytosol] + Mn2+ [cytosol]
   MetaNetX MNXR69476

300. MOPS transport via ABC system
   ATP [cytosol] + H2O [cytosol] + 3-(n-Morpholino)Propanesulfonic Acid [extracellular space] => ADP [cytosol] + H+ [cytosol] + 3-(n-Morpholino)Propanesulfonic Acid [cytosol] + phosphate [cytosol]
   Genes: HMPREF1088_RS18945 and HMPREF1088_RS11325 and HMPREF1088_RS11330
   MetaNetX MNXR79918

301. Glucuronate transport in via proton symport Morphine 3-Glucuronide
   H+ [extracellular space] + Morphine 3-Glucuronide [extracellular space] => H+ [cytosol] + Morphine 3-Glucuronide [cytosol]

302. Glucuronate transport in via proton symport Morphine 6-Glucuronide
   H+ [extracellular space] + Morphine 6-Glucuronide [extracellular space] => H+ [cytosol] + Morphine 6-Glucuronide [cytosol]

303. beta-glucuronidase reaction product export Morphine
   Morphine [cytosol] => Morphine [extracellular space]

304. methanesulfonate transport via ABC system (periplasm)
   ATP [cytosol] + H2O [cytosol] + methanesulfonate [extracellular space] => ADP [cytosol] + H+ [cytosol] + methanesulfonate [cytosol] + phosphate [cytosol]
   Genes: HMPREF1088_RS11330 and HMPREF1088_RS11325 and HMPREF1088_RS18945
   MetaNetX MNXR3635

305. Glucuronate transport in via proton symport Metronidazole Beta-D-Glucuronide
   H+ [extracellular space] + Metronidazole Beta-D-Glucuronide [extracellular space] => H+ [cytosol] + Metronidazole Beta-D-Glucuronide [cytosol]

306. beta-glucuronidase reaction product export Metronidazole
   Metronidazole [cytosol] => Metronidazole [extracellular space]

307. Uptake of Nicotinic Acid
   Nicotinate [extracellular space] => Nicotinate [cytosol]
   Genes: 999404.4.3176.peg
   MetaNetX MNXR3743

308. Sodium Proton Antiporter (H:Na Is 1:1)
   H+ [extracellular space] + Sodium [cytosol] <=> H+ [cytosol] + Sodium [extracellular space]
   Genes: WP_002584467.1
   MetaNetX MNXR101803

309. Transport of Ammonium ion, EC 3.2.1.18
   Ammonium [extracellular space] <=> Ammonium [cytosol]
   MetaNetX MNXR82602

310. NMN permease
   NMN [extracellular space] => NMN [cytosol]
   Genes: 999404.4.3166_8.peg
   MetaNetX MNXR3830

311. Glucuronate transport in via proton symport Nisoldipine (M5) Glucuronide
   H+ [extracellular space] + Nisoldipine (M5) Glucuronide [extracellular space] => H+ [cytosol] + Nisoldipine (M5) Glucuronide [cytosol]

312. beta-glucuronidase reaction product export Nisoldipine (M5)
   Nisoldipine (M5) [cytosol] => Nisoldipine (M5) [extracellular space]

313. Glucuronate transport in via proton symport Norverapamil Glucuronide
   H+ [extracellular space] + Norverapamil Glucuronide [extracellular space] => H+ [cytosol] + Norverapamil Glucuronide [cytosol]

314. beta-glucuronidase reaction product export Norverapamil
   Norverapamil [cytosol] => Norverapamil [extracellular space]

315. Glucuronate transport in via proton symport N-Hydroxylated Phenacetin Glucuronide
   N-Hydroxylated Phenacetin Glucuronide [extracellular space] + H+ [extracellular space] => N-Hydroxylated Phenacetin Glucuronide [cytosol] + H+ [cytosol]

316. beta-glucuronidase reaction product export N-Hydroxylated Phenacetin
   N-Hydroxylated Phenacetin [cytosol] => N-Hydroxylated Phenacetin [extracellular space]

317. O2 transport in via diffusion
   O2 [extracellular space] => O2 [cytosol]

318. Octadecanoate transport via proton symport
   H+ [extracellular space] + octadecanoate (n-C18:0) [extracellular space] => H+ [cytosol] + octadecanoate (n-C18:0) [cytosol]
   MetaNetX MNXR3943

319. Glucuronate transport in via proton symport O-Desmethylepigalantamine Glucuronide
   H+ [extracellular space] + O-Desmethylepigalantamine Glucuronide [extracellular space] => H+ [cytosol] + O-Desmethylepigalantamine Glucuronide [cytosol]

320. beta-glucuronidase reaction product export O-Desmethylepigalantamine
   O-Desmethylepigalantamine [cytosol] => O-Desmethylepigalantamine [extracellular space]

321. Glucuronate transport in via proton symport O-Desmethylgalantamine Glucuronide
   H+ [extracellular space] + O-Desmethylgalantamine Glucuronide [extracellular space] => H+ [cytosol] + O-Desmethylgalantamine Glucuronide [cytosol]

322. beta-glucuronidase reaction product export O-Desmethylgalantamine
   O-Desmethylgalantamine [cytosol] => O-Desmethylgalantamine [extracellular space]

323. Glucuronate transport in via proton symport Etravarine Monohydroxylated Glucuronide (M7)
   H+ [extracellular space] + Etravarine Monohydroxylated Glucuronide (M7) [extracellular space] => H+ [cytosol] + Etravarine Monohydroxylated Glucuronide (M7) [cytosol]

324. beta-glucuronidase reaction product export Etravarine Monohydroxylated (M1  M2  M3)
   Etravarine Monohydroxylated (M1, M2, M3) [cytosol] => Etravarine Monohydroxylated (M1, M2, M3) [extracellular space]

325. Glucuronate transport in via proton symport Phenobarbital O-Glucuronide
   H+ [extracellular space] + Phenobarbital O-Glucuronide [extracellular space] => H+ [cytosol] + Phenobarbital O-Glucuronide [cytosol]

326. beta-glucuronidase reaction product export P-Hydroxyphenobarbital
   P-Hydroxyphenobarbital [cytosol] => P-Hydroxyphenobarbital [extracellular space]

327. Lead (Pb+2) ABC transporter
   ATP [cytosol] + H2O [cytosol] + Lead [cytosol] => ADP [cytosol] + H+ [cytosol] + Lead [extracellular space] + phosphate [cytosol]
   Genes: HMPREF1088_RS22050 or HMPREF1088_RS13325 or HMPREF1088_RS18435
   MetaNetX MNXR94339

328. p-cresol transport via proton symport
   H+ [extracellular space] + p-Cresol [extracellular space] <=> H+ [cytosol] + p-Cresol [cytosol]

329. Glucuronate transport in via proton symport 3-(3-Hydroxyphenyl)Propionate Glucuronide
   H+ [extracellular space] + 3-(3-Hydroxyphenyl)Propionate Glucuronide [extracellular space] => H+ [cytosol] + 3-(3-Hydroxyphenyl)Propionate Glucuronide [cytosol]

330. beta-glucuronidase reaction product export 3-(3-hydroxyphenyl)propionate
   p-hydroxyphenylpropionic acid [cytosol] => p-hydroxyphenylpropionic acid [extracellular space]

331. Glucuronate transport in via proton symport Phenacetin Glucuronide
   H+ [extracellular space] + Phenacetin Glucuronide [extracellular space] => H+ [cytosol] + Phenacetin Glucuronide [cytosol]

332. phosphate transport via ABC system, EC 3.6.3.27
   ATP [cytosol] + H2O [cytosol] + phosphate [extracellular space] => ADP [cytosol] + H+ [cytosol] + 2 phosphate [cytosol]
   Genes: (HMPREF1088_RS22225 or HMPREF1088_RS17695) and (HMPREF1088_RS17700 or HMPREF1088_RS24590 or HMPREF1088_RS22230) and (HMPREF1088_RS22215 or HMPREF1088_RS17685) and (HMPREF1088_RS17690 or HMPREF1088_RS22220)
   MetaNetX MNXR4293

333. PIt6b irreversible
   H+ [extracellular space] + phosphate [extracellular space] => H+ [cytosol] + phosphate [cytosol]
   Genes: HMPREF1088_RS18890

334. PIt7ir
   3 Sodium [extracellular space] + phosphate [extracellular space] => 3 Sodium [cytosol] + phosphate [cytosol]
   Genes: HMPREF1088_RS24295 or HMPREF1088_RS16545

335. Pantothenate transport via ECF transporter
   ATP [cytosol] + H2O [cytosol] + (R)-Pantothenate [extracellular space] => ADP [cytosol] + H+ [cytosol] + phosphate [cytosol] + (R)-Pantothenate [cytosol]
   Genes: 999404.4.1459.peg

336. Pantothenate sodium symporter
   Sodium [extracellular space] + (R)-Pantothenate [extracellular space] => Sodium [cytosol] + (R)-Pantothenate [cytosol]
   Genes: 999404.4.932.peg
   MetaNetX MNXR103054

337. Diphosphate export via proton symport
   H+ [cytosol] + Diphosphate [cytosol] => H+ [extracellular space] + Diphosphate [extracellular space]
   Genes: HMPREF1088_RS18890
   MetaNetX MNXR29077

338. Glucuronate transport in via proton symport Probenecid Acyl Beta-D-Glucuronide
   H+ [extracellular space] + Probenecid Acyl Beta-D-Glucuronide [extracellular space] => H+ [cytosol] + Probenecid Acyl Beta-D-Glucuronide [cytosol]

339. beta-glucuronidase reaction product export Probenecid
   Probenecid [cytosol] => Probenecid [extracellular space]

340. Glucuronate transport in via proton symport Prontosil Glucuronide
   H+ [extracellular space] + Prontosil Glucuronide [extracellular space] => H+ [cytosol] + Prontosil Glucuronide [cytosol]

341. beta-glucuronidase reaction product export Prontosil
   Prontosil [cytosol] => Prontosil [extracellular space]

342. Glucuronate transport in via proton symport Propranolol Glucuronide
   H+ [extracellular space] + Propranolol Glucuronide [extracellular space] => H+ [cytosol] + Propranolol Glucuronide [cytosol]

343. beta-glucuronidase reaction product export Propranolol
   Propranolol [cytosol] => Propranolol [extracellular space]

344. proline transporter
   Sodium [extracellular space] + L-proline [extracellular space] <=> Sodium [cytosol] + L-proline [cytosol]
   Genes: HMPREF1088_RS10475 or HMPREF1088_RS04210
   MetaNetX MNXR4455

345. Glucuronate transport in via proton symport Paroxetine Mii Glucuronide
   H+ [extracellular space] + Paroxetine Mii Glucuronide [extracellular space] => H+ [cytosol] + Paroxetine Mii Glucuronide [cytosol]

346. beta-glucuronidase reaction product export Paroxetine Mii
   Paroxetine Mii [cytosol] => Paroxetine Mii [extracellular space]

347. Glucuronate transport in via proton symport Paroxetine Mi Glucuronide
   H+ [extracellular space] + Paroxetine Mi Glucuronide [extracellular space] => H+ [cytosol] + Paroxetine Mi Glucuronide [cytosol]

348. beta-glucuronidase reaction product export Paroxetine Mi
   Paroxetine Mi [cytosol] => Paroxetine Mi [extracellular space]

349. Putrescine-ABC transport, EC 3.6.3.31
   ATP [cytosol] + H2O [cytosol] + Putrescine [extracellular space] => ADP [cytosol] + H+ [cytosol] + phosphate [cytosol] + Putrescine [cytosol]
   Genes: HMPREF1088_RS21970 and unknown genes and (HMPREF1088_RS22360 or HMPREF1088_RS21960 or HMPREF1088_RS00655) and HMPREF1088_RS21965 and HMPREF1088_RS21975 and unknown gene
   MetaNetX MNXR29076

350. Glucuronate transport in via proton symport pitavastatin-glucuronide
   H+ [extracellular space] + pitavastatin-glucuronide [extracellular space] => H+ [cytosol] + pitavastatin-glucuronide [cytosol]

351. beta-glucuronidase reaction product export pitavastatin
   pitavastatin [cytosol] => pitavastatin [extracellular space]

352. Glucuronate transport in via proton symport pravastatin glucuronide
   H+ [extracellular space] + pravastatin glucuronide [extracellular space] => H+ [cytosol] + pravastatin glucuronide [cytosol]

353. beta-glucuronidase reaction product export pravastatin
   pravastatin [cytosol] => pravastatin [extracellular space]

354. Pyridoxine transport via ECF transporter
   ATP [cytosol] + H2O [cytosol] + Pyridoxine [extracellular space] => ADP [cytosol] + H+ [cytosol] + phosphate [cytosol] + Pyridoxine [cytosol]
   Genes: 999404.4.4972_18.peg

355. Glucuronate transport in via proton symport Lactam N-Glucuronide Of R406
   H+ [extracellular space] + Lactam N-Glucuronide Of R406 [extracellular space] => H+ [cytosol] + Lactam N-Glucuronide Of R406 [cytosol]

356. beta-glucuronidase reaction product export R406
   R406 [cytosol] => R406 [extracellular space]

357. Glucuronate transport in via proton symport Glucuronide R529
   H+ [extracellular space] + Glucuronide R529 [extracellular space] => H+ [cytosol] + Glucuronide R529 [cytosol]

358. beta-glucuronidase reaction product export R529
   R529 [cytosol] => R529 [extracellular space]

359. beta-glucuronidase reaction product export regorafenib
   Regorafenib [cytosol] => Regorafenib [extracellular space]

360. Glucuronate transport in via proton symport Repaglinide Acyl-Beta-D-Glucuronide
   H+ [extracellular space] + Repaglinide Acyl-Beta-D-Glucuronide [extracellular space] => H+ [cytosol] + Repaglinide Acyl-Beta-D-Glucuronide [cytosol]

Subsystem: Transport, extracellular